Pyrimidine catabolism in an organism or community that the file does not name
Subsystem of bin_41 (hariszaf/microbetag), a genome-scale metabolic model of an organism or community that the file does not name. It holds 5 reactions and 3 genes.
The model file names no subsystems; reactions are grouped by the subsystem or pathway that their identifiers have in BiGG, VMH, KEGG or MetaCyc, so a group may be only a fragment of its pathway.

1. Dihydropyrimidinase (5,6-dihydrouracil), EC 3.5.2.2
   5,6-dihydrouracil + H2O => N-Carbamoyl-beta-alanine + H+  (cytosol)
   Genes: bin_41_peg_3505

2. B-ureidopropionase, EC 3.5.1.6
   N-Carbamoyl-beta-alanine + H2O + 2 H+ => Beta-Alanine + CO2 + Ammonium  (cytosol)

3. Dihydropyrimidinase (dihydrothymine), EC 3.5.2.2
   5,6-Dihydrothymine + H2O => 3-Ureidoisobutyrate + H+  (cytosol)
   Genes: bin_41_peg_2414 or bin_41_peg_3505

4. Dihydrouracil dehydrogenase (NADP), EC 1.3.1.2
   5,6-dihydrouracil + NADP+ <=> H+ + NADPH + Uracil  (cytosol)
   Genes: bin_41_peg_3504

5. Dihydrothymin dehydrogenase (NADP), EC 1.3.1.2
   5,6-Dihydrothymine + NADP+ <=> H+ + NADPH + Thymine  (cytosol)
   Genes: bin_41_peg_3504